Reactions with no subsystem in Saccharomyces cerevisiae S288C (part 82 of 128)
Subsystem of modelSCE_Inulinase (edkerk/pcSecYeastSpecies), a genome-scale metabolic model of Saccharomyces cerevisiae S288C. It holds 21267 reactions and 874 genes.

- 452 H2O + 452 ATP + YMR303C_subunit → 452 H+ + 452 phosphate + 21 L-glutamate + 6 L-methionine + 37 L-alanine + 6 L-glutamine + 452 ADP + 15 L-aspartate + 42 L-glycine + 8 L-arginine + 13 L-asparagine + 24 L-serine + 8 L-cysteine + 11 L-histidine + 22 L-isoleucine + 15 L-proline + 14 L-threonine + 5 L-tryptophan + 13 L-tyrosine + 25 L-leucine + 24 L-lysine + 8 L-phenylalanine + 32 L-valine in the cytoplasm. r_YMR303C_subunit_degradation, no gene assigned.
- YMR306W_peptide → YMR306W_translocate_1 in the cytoplasm. YMR306W_Post_translation_PSTA_sec_RAC_complex, no gene assigned.
- H2O + ATP + YMR306W_translocate_1 → H+ + phosphate + ADP + YMR306W_translocate_2 in the cytoplasm. YMR306W_Post_translation_PSTA_sec_Ssa1_Ydj1_Snl1_complex, no gene assigned.
- YMR306W_translocate_2 → YMR306W_translocate_3 in the cytoplasm. YMR306W_Post_translation_PSTA_sec_SEC61SEC63C_complex, no gene assigned.
- 8 Glucose(3)Mannose(9)GlucoseNAc(2)-PP-dolichol + YMR306W → 8 dolichyl phosphate + YMR306W_G3M9 in the endoplasmic reticulum. YMR306W_ERNG_NG_OSTC_complex ER N-glycosylation, no gene assigned.
- 8 H2O + YMR306W_G3M9 → 8 D-glucose + YMR306W_G2M9 in the endoplasmic reticulum. YMR306W_ERNG_FLI_NG_Cwh41p_complex ER Glycan trimming I, no gene assigned.
- 8 H2O + YMR306W_G2M9 → 8 D-glucose + YMR306W_G1M9 in the endoplasmic reticulum. YMR306W_ERNG_FLII_NG_Rot2p_complex ER Glycan trimming II, no gene assigned.
- 8 H2O + YMR306W_G1M9 → 8 D-glucose + YMR306W_M9 in the endoplasmic reticulum. YMR306W_ERNG_FLIII_NG_Rot2p_complex ER Glycan trimming III, no gene assigned.
- 8 H2O + YMR306W_M9 → 8 D-mannose + YMR306W_M8 in the endoplasmic reticulum. YMR306W_ERNG_FLIV_NG_Mns1p_complex ER demanosylation I, no gene assigned.
- H2O + GTP + YMR306W_M8 → H+ + phosphate + GDP + YMR306W_M8_COP_coated in the endoplasmic reticulum. YMR306W_M8_COPII_TransM_ERGL1B_sec_Sec12p_Sar1p_Sec23p_Sec24p_Bet1p_Bos1p_complex Pre budding complex forming for soluble proteins, no gene assigned.
- 45 H2O + 45 ATP + YMR306W_M9 → 45 H+ + 45 phosphate + 45 ADP + YMR306W_M9_misf in the endoplasmic reticulum. YMR306W M9 ERAD misfold sec Kar2p complex, no gene assigned.
- YMR306W_M9_misf → YMR306W_M9_misf_G1 in the endoplasmic reticulum. YMR306W M9 ERAD2B, no gene assigned.
- 8 H2O + YMR306W_M9_misf_G1 → 8 D-mannose + YMR306W_M9_misf_G2 in the endoplasmic reticulum. YMR306W_M9_ER demanosylation_s_ERAD3A_sec_Mns1p_complex, no gene assigned.
- 8 H2O + YMR306W_M9_misf_G2 → 8 D-mannose + YMR306W_M9_misf_G3 in the endoplasmic reticulum. YMR306W_M9_ERNG_FL_NG_Htm1p_Pdi1P complex ER demanosylation, no gene assigned.
- YMR306W_M9_misf_G3 → YMR306W_M9_misf_G4 in the endoplasmic reticulum. YMR306W M9 GPImisfoldII, no gene assigned.
- YMR306W_M9_misf_G4 → YMR306W_M9_misf_G5 in the endoplasmic reticulum. YMR306W_M9_Survaliancecplx formation of misfoled protein_Yos9p_Hrd3p_Hrd1p_Usa1p_Der1p, no gene assigned.
- YMR306W_M9_misf → YMR306W_M9_misf2 in the endoplasmic reticulum. YMR306W M9 cycle accumulation, no gene assigned.
- 450 H2O + 450 ATP + YMR306W_M9_misf2 → 450 H+ + 450 phosphate + 450 ADP + YMR306W_M9_misfolding_acc in the endoplasmic reticulum. YMR306W M9 cycle accumulation sec acc kar2p complex, no gene assigned.
- YMR318C_peptide → YMR318C_folding in the cytoplasm. YMR318C folding into c, no gene assigned.
- YMR318C_folding → YMR318C_misfolding in the cytoplasm. YMR318C Misfolding, no gene assigned.
- YMR318C_misfolding → YMR318C_subunit in the cytoplasm. YMR318C Misfolding, no gene assigned.
- 468 H2O + 468 ATP + YMR318C_subunit → 468 H+ + 468 phosphate + 25 L-glutamate + 12 L-methionine + 19 L-alanine + 7 L-glutamine + 468 ADP + 20 L-aspartate + 38 L-glycine + 11 L-arginine + 10 L-asparagine + 26 L-serine + 10 L-cysteine + 11 L-histidine + 24 L-isoleucine + 18 L-proline + 12 L-threonine + 4 L-tryptophan + 17 L-tyrosine + 24 L-leucine + 30 L-lysine + 11 L-phenylalanine + 32 L-valine in the cytoplasm. r_YMR318C_subunit_degradation, no gene assigned.
- YMR319C_peptide → YMR319C_translocate_1 in the cytoplasm. YMR319C_Post_translation_PSTA_sec_RAC_complex, no gene assigned.
- H2O + ATP + YMR319C_translocate_1 → H+ + phosphate + ADP + YMR319C_translocate_2 in the cytoplasm. YMR319C_Post_translation_PSTA_sec_Ssa1_Ydj1_Snl1_complex, no gene assigned.
- YMR319C_translocate_2 → YMR319C_translocate_3 in the cytoplasm. YMR319C_Post_translation_PSTA_sec_SEC61SEC63C_complex, no gene assigned.
- YMR322C_peptide → YMR322C_folding in the cytoplasm. YMR322C folding into c, no gene assigned.
- YMR322C_folding → YMR322C_misfolding in the cytoplasm. YMR322C Misfolding, no gene assigned.
- YMR322C_misfolding → YMR322C_subunit in the cytoplasm. YMR322C Misfolding, no gene assigned.
- 308 H2O + 308 ATP + YMR322C_subunit → 308 H+ + 308 phosphate + 12 L-glutamate + 3 L-methionine + 23 L-alanine + L-glutamine + 308 ADP + 15 L-aspartate + 21 L-glycine + 9 L-arginine + 12 L-asparagine + 15 L-serine + L-cysteine + 6 L-histidine + 19 L-isoleucine + 9 L-proline + 16 L-threonine + 2 L-tryptophan + 10 L-tyrosine + 18 L-leucine + 19 L-lysine + 15 L-phenylalanine + 12 L-valine in the cytoplasm. r_YMR322C_subunit_degradation, no gene assigned.
- YMR323W_peptide → YMR323W_folding in the cytoplasm. YMR323W folding into c, no gene assigned.
- YMR323W_folding → YMR323W_misfolding in the cytoplasm. YMR323W Misfolding, no gene assigned.
- YMR323W_misfolding → YMR323W_subunit in the cytoplasm. YMR323W Misfolding, no gene assigned.
- 568 H2O + 568 ATP + YMR323W_subunit → 568 H+ + 568 phosphate + 30 L-glutamate + 9 L-methionine + 46 L-alanine + 11 L-glutamine + 568 ADP + 27 L-aspartate + 38 L-glycine + 17 L-arginine + 21 L-asparagine + 32 L-serine + 7 L-cysteine + 10 L-histidine + 33 L-isoleucine + 16 L-proline + 19 L-threonine + 5 L-tryptophan + 14 L-tyrosine + 37 L-leucine + 26 L-lysine + 12 L-phenylalanine + 28 L-valine in the cytoplasm. r_YMR323W_subunit_degradation, no gene assigned.
- YNL009W_peptide → YNL009W_folding in the cytoplasm. YNL009W folding into c, no gene assigned.
- YNL009W_folding → YNL009W_misfolding in the cytoplasm. YNL009W Misfolding, no gene assigned.
- YNL009W_misfolding → YNL009W_subunit in the cytoplasm. YNL009W Misfolding, no gene assigned.
- 546 H2O + 546 ATP + YNL009W_subunit → 546 H+ + 546 phosphate + 24 L-glutamate + 16 L-methionine + 24 L-alanine + 15 L-glutamine + 546 ADP + 31 L-aspartate + 27 L-glycine + 19 L-arginine + 18 L-asparagine + 22 L-serine + 2 L-cysteine + 7 L-histidine + 36 L-isoleucine + 12 L-proline + 29 L-threonine + 4 L-tryptophan + 12 L-tyrosine + 35 L-leucine + 47 L-lysine + 21 L-phenylalanine + 20 L-valine in the cytoplasm. r_YNL009W_subunit_degradation, no gene assigned.
- YNL029C_peptide → YNL029C_translocate_1 in the cytoplasm. YNL029C signal peptide recognition, no gene assigned.
- YNL029C_translocate_1 → YNL029C_translocate_2 in the cytoplasm. YNL029C signal peptide recognition, no gene assigned.
- 2 H2O + 2 GTP + YNL029C_translocate_2 → H+ + 2 phosphate + 2 GDP + YNL029C_translocate_3 in the cytoplasm. Biding of YNL029C-SRPC-SRC to the translocator SEC61C SRCPC and SRC dissociation, no gene assigned.
- 2 H2O + 2 GTP + YNL029C_translocate_2 → H+ + 2 phosphate + 2 GDP + YNL029C_translocate_3 in the cytoplasm. Biding of YNL029C-SRPC-SRC to the translocator SEC61C alternative SRCPC and SRC dissociation, no gene assigned.
- Glucose(3)Mannose(9)GlucoseNAc(2)-PP-dolichol + YNL029C → dolichyl phosphate + YNL029C_G3M9 in the endoplasmic reticulum. YNL029C_ERNG_NG_OSTC_complex ER N-glycosylation, no gene assigned.
- H2O + YNL029C_G3M9 → D-glucose + YNL029C_G2M9 in the endoplasmic reticulum. YNL029C_ERNG_FLI_NG_Cwh41p_complex ER Glycan trimming I, no gene assigned.
- H2O + YNL029C_G2M9 → D-glucose + YNL029C_G1M9 in the endoplasmic reticulum. YNL029C_ERNG_FLII_NG_Rot2p_complex ER Glycan trimming II, no gene assigned.
- H2O + YNL029C_G1M9 → D-glucose + YNL029C_M9 in the endoplasmic reticulum. YNL029C_ERNG_FLIII_NG_Rot2p_complex ER Glycan trimming III, no gene assigned.
- H2O + YNL029C_M9 → D-mannose + YNL029C_M8 in the endoplasmic reticulum. YNL029C_ERNG_FLIV_NG_Mns1p_complex ER demanosylation I, no gene assigned.
- H2O + GTP + YNL029C_M8 → H+ + phosphate + GDP + YNL029C_M8_COP_coated in the endoplasmic reticulum. YNL029C_M8_COPII_TransM_ERGL1B_sec_Sec12p_Sar1p_Sec23p_Sec24p_Bet1p_Bos1p_complex Pre budding complex forming for soluble proteins, no gene assigned.
- 13 H2O + 13 ATP + YNL029C_M9 → 13 H+ + 13 phosphate + 13 ADP + YNL029C_M9_misf in the endoplasmic reticulum. YNL029C M9 ERAD misfold sec Kar2p complex, no gene assigned.
- YNL029C_M9_misf → YNL029C_M9_misf_G1 in the endoplasmic reticulum. YNL029C M9 ERAD2B, no gene assigned.
- H2O + YNL029C_M9_misf_G1 → D-mannose + YNL029C_M9_misf_G2 in the endoplasmic reticulum. YNL029C_M9_ER demanosylation_s_ERAD3A_sec_Mns1p_complex, no gene assigned.
- H2O + YNL029C_M9_misf_G2 → D-mannose + YNL029C_M9_misf_G3 in the endoplasmic reticulum. YNL029C_M9_ERNG_FL_NG_Htm1p_Pdi1P complex ER demanosylation, no gene assigned.
- YNL029C_M9_misf_G3 → YNL029C_M9_misf_G4 in the endoplasmic reticulum. YNL029C M9 GPImisfoldII, no gene assigned.
- YNL029C_M9_misf_G4 → YNL029C_M9_misf_G5 in the endoplasmic reticulum. YNL029C M9 sec Cue1p Ubc6p Ubc7p Hrd1p Hrd3p Der1p complex, no gene assigned.
- YNL029C_M9_misf_G4 → YNL029C_M9_misf_G5 in the endoplasmic reticulum. YNL029C M9 ERADM2 sec Cue1p Ubc6p Ubc7p Doa10p complex, no gene assigned.
- YNL029C_M9_misf → YNL029C_M9_misf2 in the endoplasmic reticulum. YNL029C M9 cycle accumulation, no gene assigned.
- 130 H2O + 130 ATP + YNL029C_M9_misf2 → 130 H+ + 130 phosphate + 130 ADP + YNL029C_M9_misfolding_acc in the endoplasmic reticulum. YNL029C M9 cycle accumulation sec acc kar2p complex, no gene assigned.
- YNL036W_peptide → YNL036W_folding in the cytoplasm. YNL036W folding into c, no gene assigned.
- YNL036W_folding → YNL036W_misfolding in the cytoplasm. YNL036W Misfolding, no gene assigned.
- YNL036W_misfolding → YNL036W_subunit in the cytoplasm. YNL036W Misfolding, no gene assigned.
- 287 H2O + 287 ATP + YNL036W_subunit → 287 H+ + 287 phosphate + 12 L-glutamate + 4 L-methionine + 11 L-alanine + 12 L-glutamine + 287 ADP + 9 L-aspartate + 10 L-glycine + 5 L-arginine + 19 L-asparagine + 16 L-serine + 9 L-cysteine + 10 L-histidine + 14 L-isoleucine + 7 L-proline + 18 L-threonine + 2 L-tryptophan + 8 L-tyrosine + 23 L-leucine + 14 L-lysine + 6 L-phenylalanine + 13 L-valine in the cytoplasm. r_YNL036W_subunit_degradation, no gene assigned.
- YNL038W_peptide → YNL038W_translocate_1 in the cytoplasm. YNL038W_Post_translation_PSTB_sec_Sgt2_Get4_Get5_complex, no gene assigned.
- H2O + ATP + YNL038W_translocate_1 → H+ + phosphate + ADP + YNL038W_translocate_2 in the cytoplasm. YNL038W_Post_translation_PSTB_sec_Get3_complex, no gene assigned.
- YNL045W_peptide → YNL045W_folding in the cytoplasm. YNL045W folding into c, no gene assigned.
- YNL045W_folding → YNL045W_misfolding in the cytoplasm. YNL045W Misfolding, no gene assigned.
- YNL045W_misfolding → YNL045W_subunit in the cytoplasm. YNL045W Misfolding, no gene assigned.
- 872 H2O + 872 ATP + YNL045W_subunit → 872 H+ + 872 phosphate + 39 L-glutamate + 10 L-methionine + 35 L-alanine + 25 L-glutamine + 872 ADP + 46 L-aspartate + 28 L-glycine + 29 L-arginine + 33 L-asparagine + 53 L-serine + 6 L-cysteine + 21 L-histidine + 42 L-isoleucine + 34 L-proline + 42 L-threonine + 13 L-tryptophan + 23 L-tyrosine + 66 L-leucine + 46 L-lysine + 47 L-phenylalanine + 34 L-valine in the cytoplasm. r_YNL045W_subunit_degradation, no gene assigned.
- YNL048W_peptide → YNL048W_translocate_1 in the cytoplasm. YNL048W signal peptide recognition, no gene assigned.
- YNL048W_translocate_1 → YNL048W_translocate_2 in the cytoplasm. YNL048W signal peptide recognition, no gene assigned.
- 2 H2O + 2 GTP + YNL048W_translocate_2 → H+ + 2 phosphate + 2 GDP + YNL048W_translocate_3 in the cytoplasm. Biding of YNL048W-SRPC-SRC to the translocator SEC61C SRCPC and SRC dissociation, no gene assigned.
- 2 H2O + 2 GTP + YNL048W_translocate_2 → H+ + 2 phosphate + 2 GDP + YNL048W_translocate_3 in the cytoplasm. Biding of YNL048W-SRPC-SRC to the translocator SEC61C alternative SRCPC and SRC dissociation, no gene assigned.
- 4 Glucose(3)Mannose(9)GlucoseNAc(2)-PP-dolichol + YNL048W → 4 dolichyl phosphate + YNL048W_G3M9 in the endoplasmic reticulum. YNL048W_ERNG_NG_OSTC_complex ER N-glycosylation, no gene assigned.
- 4 H2O + YNL048W_G3M9 → 4 D-glucose + YNL048W_G2M9 in the endoplasmic reticulum. YNL048W_ERNG_FLI_NG_Cwh41p_complex ER Glycan trimming I, no gene assigned.
- 4 H2O + YNL048W_G2M9 → 4 D-glucose + YNL048W_G1M9 in the endoplasmic reticulum. YNL048W_ERNG_FLII_NG_Rot2p_complex ER Glycan trimming II, no gene assigned.
- 4 H2O + YNL048W_G1M9 → 4 D-glucose + YNL048W_M9 in the endoplasmic reticulum. YNL048W_ERNG_FLIII_NG_Rot2p_complex ER Glycan trimming III, no gene assigned.
- 4 H2O + YNL048W_M9 → 4 D-mannose + YNL048W_M8 in the endoplasmic reticulum. YNL048W_ERNG_FLIV_NG_Mns1p_complex ER demanosylation I, no gene assigned.
- H2O + GTP + YNL048W_M8 → H+ + phosphate + GDP + YNL048W_M8_COP_coated in the endoplasmic reticulum. YNL048W_M8_COPII_TransM_ERGL1B_sec_Sec12p_Sar1p_Sec23p_Sec24p_Bet1p_Bos1p_complex Pre budding complex forming for soluble proteins, no gene assigned.
- 14 H2O + 14 ATP + YNL048W_M9 → 14 H+ + 14 phosphate + 14 ADP + YNL048W_M9_misf in the endoplasmic reticulum. YNL048W M9 ERAD misfold sec Kar2p complex, no gene assigned.
- YNL048W_M9_misf → YNL048W_M9_misf_G1 in the endoplasmic reticulum. YNL048W M9 ERAD2B, no gene assigned.
- 4 H2O + YNL048W_M9_misf_G1 → 4 D-mannose + YNL048W_M9_misf_G2 in the endoplasmic reticulum. YNL048W_M9_ER demanosylation_s_ERAD3A_sec_Mns1p_complex, no gene assigned.
- 4 H2O + YNL048W_M9_misf_G2 → 4 D-mannose + YNL048W_M9_misf_G3 in the endoplasmic reticulum. YNL048W_M9_ERNG_FL_NG_Htm1p_Pdi1P complex ER demanosylation, no gene assigned.
- YNL048W_M9_misf_G3 → YNL048W_M9_misf_G4 in the endoplasmic reticulum. YNL048W M9 GPImisfoldII, no gene assigned.
- YNL048W_M9_misf_G4 → YNL048W_M9_misf_G5 in the endoplasmic reticulum. YNL048W M9 sec Cue1p Ubc6p Ubc7p Hrd1p Hrd3p Der1p complex, no gene assigned.
- YNL048W_M9_misf_G4 → YNL048W_M9_misf_G5 in the endoplasmic reticulum. YNL048W M9 ERADM2 sec Cue1p Ubc6p Ubc7p Doa10p complex, no gene assigned.
- YNL048W_M9_misf → YNL048W_M9_misf2 in the endoplasmic reticulum. YNL048W M9 cycle accumulation, no gene assigned.
- 140 H2O + 140 ATP + YNL048W_M9_misf2 → 140 H+ + 140 phosphate + 140 ADP + YNL048W_M9_misfolding_acc in the endoplasmic reticulum. YNL048W M9 cycle accumulation sec acc kar2p complex, no gene assigned.
- YNL065W_peptide → YNL065W_translocate_1 in the cytoplasm. YNL065W_Post_translation_PSTA_sec_RAC_complex, no gene assigned.
- H2O + ATP + YNL065W_translocate_1 → H+ + phosphate + ADP + YNL065W_translocate_2 in the cytoplasm. YNL065W_Post_translation_PSTA_sec_Ssa1_Ydj1_Snl1_complex, no gene assigned.
- YNL065W_translocate_2 → YNL065W_translocate_3 in the cytoplasm. YNL065W_Post_translation_PSTA_sec_SEC61SEC63C_complex, no gene assigned.
- YNL092W_peptide → YNL092W_folding in the cytoplasm. YNL092W folding into c, no gene assigned.
- YNL092W_folding → YNL092W_misfolding in the cytoplasm. YNL092W Misfolding, no gene assigned.
- YNL092W_misfolding → YNL092W_subunit in the cytoplasm. YNL092W Misfolding, no gene assigned.
- 520 H2O + 520 ATP + YNL092W_subunit → 520 H+ + 520 phosphate + 26 L-glutamate + 13 L-methionine + 20 L-alanine + 12 L-glutamine + 520 ADP + 21 L-aspartate + 26 L-glycine + 17 L-arginine + 26 L-asparagine + 36 L-serine + 11 L-cysteine + 9 L-histidine + 31 L-isoleucine + 17 L-proline + 15 L-threonine + 6 L-tryptophan + 22 L-tyrosine + 36 L-leucine + 22 L-lysine + 17 L-phenylalanine + 18 L-valine in the cytoplasm. r_YNL092W_subunit_degradation, no gene assigned.
- YNL101W_peptide → YNL101W_translocate_1 in the cytoplasm. YNL101W_Post_translation_PSTA_sec_RAC_complex, no gene assigned.
- H2O + ATP + YNL101W_translocate_1 → H+ + phosphate + ADP + YNL101W_translocate_2 in the cytoplasm. YNL101W_Post_translation_PSTA_sec_Ssa1_Ydj1_Snl1_complex, no gene assigned.
- YNL101W_translocate_2 → YNL101W_translocate_3 in the cytoplasm. YNL101W_Post_translation_PSTA_sec_SEC61SEC63C_complex, no gene assigned.
- YNL104C_peptide → YNL104C_folding in the cytoplasm. YNL104C folding into c, no gene assigned.
- YNL104C_folding → YNL104C_misfolding in the cytoplasm. YNL104C Misfolding, no gene assigned.
- YNL104C_misfolding → YNL104C_subunit in the cytoplasm. YNL104C Misfolding, no gene assigned.
- 804 H2O + 804 ATP + YNL104C_subunit → 804 H+ + 804 phosphate + 44 L-glutamate + 10 L-methionine + 56 L-alanine + 22 L-glutamine + 804 ADP + 37 L-aspartate + 38 L-glycine + 33 L-arginine + 34 L-asparagine + 55 L-serine + 9 L-cysteine + 12 L-histidine + 35 L-isoleucine + 27 L-proline + 30 L-threonine + 7 L-tryptophan + 20 L-tyrosine + 41 L-leucine + 37 L-lysine + 23 L-phenylalanine + 50 L-valine in the cytoplasm. r_YNL104C_subunit_degradation, no gene assigned.
- YNL106C_peptide → YNL106C_folding in the cytoplasm. YNL106C folding into c, no gene assigned.
- YNL106C_folding → YNL106C_misfolding in the cytoplasm. YNL106C Misfolding, no gene assigned.
- YNL106C_misfolding → YNL106C_subunit in the cytoplasm. YNL106C Misfolding, no gene assigned.
- 1537 H2O + 1537 ATP + YNL106C_subunit → 1537 H+ + 1537 phosphate + 71 L-glutamate + 14 L-methionine + 57 L-alanine + 41 L-glutamine + 1537 ADP + 69 L-aspartate + 59 L-glycine + 63 L-arginine + 63 L-asparagine + 123 L-serine + 14 L-cysteine + 25 L-histidine + 76 L-isoleucine + 70 L-proline + 75 L-threonine + 9 L-tryptophan + 40 L-tyrosine + 105 L-leucine + 91 L-lysine + 56 L-phenylalanine + 63 L-valine in the cytoplasm. r_YNL106C_subunit_degradation, no gene assigned.
- YNL117W_peptide → YNL117W_folding in the cytoplasm. YNL117W folding into c, no gene assigned.
- YNL117W_folding → YNL117W_misfolding in the cytoplasm. YNL117W Misfolding, no gene assigned.
- YNL117W_misfolding → YNL117W_subunit in the cytoplasm. YNL117W Misfolding, no gene assigned.
- 720 H2O + 720 ATP + YNL117W_subunit → 720 H+ + 720 phosphate + 33 L-glutamate + 16 L-methionine + 36 L-alanine + 18 L-glutamine + 720 ADP + 31 L-aspartate + 30 L-glycine + 26 L-arginine + 39 L-asparagine + 23 L-serine + 6 L-cysteine + 14 L-histidine + 39 L-isoleucine + 33 L-proline + 37 L-threonine + 8 L-tryptophan + 19 L-tyrosine + 55 L-leucine + 36 L-lysine + 21 L-phenylalanine + 35 L-valine in the cytoplasm. r_YNL117W_subunit_degradation, no gene assigned.
- YNL141W_peptide → YNL141W_folding in the cytoplasm. YNL141W folding into c, no gene assigned.
- YNL141W_folding → YNL141W_misfolding in the cytoplasm. YNL141W Misfolding, no gene assigned.
- YNL141W_misfolding → YNL141W_subunit in the cytoplasm. YNL141W Misfolding, no gene assigned.
- 451 H2O + 451 ATP + YNL141W_subunit → 451 H+ + 451 phosphate + 27 L-glutamate + 4 L-methionine + 18 L-alanine + 14 L-glutamine + 451 ADP + 28 L-aspartate + 18 L-glycine + 12 L-arginine + 9 L-asparagine + 23 L-serine + 7 L-cysteine + 13 L-histidine + 18 L-isoleucine + 17 L-proline + 16 L-threonine + 4 L-tryptophan + 12 L-tyrosine + 41 L-leucine + 26 L-lysine + 20 L-phenylalanine + 21 L-valine in the cytoplasm. r_YNL141W_subunit_degradation, no gene assigned.
- YNL142W_peptide → YNL142W_translocate_1 in the cytoplasm. YNL142W signal peptide recognition, no gene assigned.
- YNL142W_translocate_1 → YNL142W_translocate_2 in the cytoplasm. YNL142W signal peptide recognition, no gene assigned.
- 2 H2O + 2 GTP + YNL142W_translocate_2 → H+ + 2 phosphate + 2 GDP + YNL142W_translocate_3 in the cytoplasm. Biding of YNL142W-SRPC-SRC to the translocator SEC61C SRCPC and SRC dissociation, no gene assigned.
- 2 H2O + 2 GTP + YNL142W_translocate_2 → H+ + 2 phosphate + 2 GDP + YNL142W_translocate_3 in the cytoplasm. Biding of YNL142W-SRPC-SRC to the translocator SEC61C alternative SRCPC and SRC dissociation, no gene assigned.
- Glucose(3)Mannose(9)GlucoseNAc(2)-PP-dolichol + YNL142W → dolichyl phosphate + YNL142W_G3M9 in the endoplasmic reticulum. YNL142W_ERNG_NG_OSTC_complex ER N-glycosylation, no gene assigned.
- H2O + YNL142W_G3M9 → D-glucose + YNL142W_G2M9 in the endoplasmic reticulum. YNL142W_ERNG_FLI_NG_Cwh41p_complex ER Glycan trimming I, no gene assigned.
- H2O + YNL142W_G2M9 → D-glucose + YNL142W_G1M9 in the endoplasmic reticulum. YNL142W_ERNG_FLII_NG_Rot2p_complex ER Glycan trimming II, no gene assigned.
- H2O + YNL142W_G1M9 → D-glucose + YNL142W_M9 in the endoplasmic reticulum. YNL142W_ERNG_FLIII_NG_Rot2p_complex ER Glycan trimming III, no gene assigned.
- H2O + YNL142W_M9 → D-mannose + YNL142W_M8 in the endoplasmic reticulum. YNL142W_ERNG_FLIV_NG_Mns1p_complex ER demanosylation I, no gene assigned.
- H2O + GTP + YNL142W_M8 → H+ + phosphate + GDP + YNL142W_M8_COP_coated in the endoplasmic reticulum. YNL142W_M8_COPII_TransM_ERGL1B_sec_Sec12p_Sar1p_Sec23p_Sec24p_Bet1p_Bos1p_complex Pre budding complex forming for soluble proteins, no gene assigned.
- 13 H2O + 13 ATP + YNL142W_M9 → 13 H+ + 13 phosphate + 13 ADP + YNL142W_M9_misf in the endoplasmic reticulum. YNL142W M9 ERAD misfold sec Kar2p complex, no gene assigned.
- YNL142W_M9_misf → YNL142W_M9_misf_G1 in the endoplasmic reticulum. YNL142W M9 ERAD2B, no gene assigned.
- H2O + YNL142W_M9_misf_G1 → D-mannose + YNL142W_M9_misf_G2 in the endoplasmic reticulum. YNL142W_M9_ER demanosylation_s_ERAD3A_sec_Mns1p_complex, no gene assigned.
- H2O + YNL142W_M9_misf_G2 → D-mannose + YNL142W_M9_misf_G3 in the endoplasmic reticulum. YNL142W_M9_ERNG_FL_NG_Htm1p_Pdi1P complex ER demanosylation, no gene assigned.
- YNL142W_M9_misf_G3 → YNL142W_M9_misf_G4 in the endoplasmic reticulum. YNL142W M9 GPImisfoldII, no gene assigned.
- YNL142W_M9_misf_G4 → YNL142W_M9_misf_G5 in the endoplasmic reticulum. YNL142W_M9_Survaliancecplx formation of misfoled protein_Yos9p_Hrd3p_Hrd1p_Usa1p_Der1p, no gene assigned.
- YNL142W_M9_misf → YNL142W_M9_misf2 in the endoplasmic reticulum. YNL142W M9 cycle accumulation, no gene assigned.
- 130 H2O + 130 ATP + YNL142W_M9_misf2 → 130 H+ + 130 phosphate + 130 ADP + YNL142W_M9_misfolding_acc in the endoplasmic reticulum. YNL142W M9 cycle accumulation sec acc kar2p complex, no gene assigned.
- YNL191W_peptide → YNL191W_folding in the cytoplasm. YNL191W folding into c, no gene assigned.
- YNL191W_folding → YNL191W_misfolding in the cytoplasm. YNL191W Misfolding, no gene assigned.
- YNL191W_misfolding → YNL191W_subunit in the cytoplasm. YNL191W Misfolding, no gene assigned.
- 464 H2O + 464 ATP + YNL191W_subunit → 464 H+ + 464 phosphate + 21 L-glutamate + 7 L-methionine + 24 L-alanine + 8 L-glutamine + 464 ADP + 23 L-aspartate + 20 L-glycine + 22 L-arginine + 16 L-asparagine + 28 L-serine + 6 L-cysteine + 11 L-histidine + 20 L-isoleucine + 19 L-proline + 25 L-threonine + 3 L-tryptophan + 12 L-tyrosine + 37 L-leucine + 21 L-lysine + 17 L-phenylalanine + 18 L-valine in the cytoplasm. r_YNL191W_subunit_degradation, no gene assigned.
- YNL192W_peptide → YNL192W_translocate_1 in the cytoplasm. YNL192W_Post_translation_PSTA_sec_RAC_complex, no gene assigned.
- H2O + ATP + YNL192W_translocate_1 → H+ + phosphate + ADP + YNL192W_translocate_2 in the cytoplasm. YNL192W_Post_translation_PSTA_sec_Ssa1_Ydj1_Snl1_complex, no gene assigned.
- YNL192W_translocate_2 → YNL192W_translocate_3 in the cytoplasm. YNL192W_Post_translation_PSTA_sec_SEC61SEC63C_complex, no gene assigned.
- YNL219C_peptide → YNL219C_translocate_1 in the cytoplasm. YNL219C signal peptide recognition, no gene assigned.
- YNL219C_translocate_1 → YNL219C_translocate_2 in the cytoplasm. YNL219C signal peptide recognition, no gene assigned.
- 2 H2O + 2 GTP + YNL219C_translocate_2 → H+ + 2 phosphate + 2 GDP + YNL219C_translocate_3 in the cytoplasm. Biding of YNL219C-SRPC-SRC to the translocator SEC61C SRCPC and SRC dissociation, no gene assigned.
- 2 H2O + 2 GTP + YNL219C_translocate_2 → H+ + 2 phosphate + 2 GDP + YNL219C_translocate_3 in the cytoplasm. Biding of YNL219C-SRPC-SRC to the translocator SEC61C alternative SRCPC and SRC dissociation, no gene assigned.
- YNL220W_peptide → YNL220W_folding in the cytoplasm. YNL220W folding into c, no gene assigned.
- YNL220W_folding → YNL220W_misfolding in the cytoplasm. YNL220W Misfolding, no gene assigned.
- YNL220W_misfolding → YNL220W_subunit in the cytoplasm. YNL220W Misfolding, no gene assigned.
- 562 H2O + 562 ATP + YNL220W_subunit → 562 H+ + 562 phosphate + 31 L-glutamate + 6 L-methionine + 19 L-alanine + 10 L-glutamine + 562 ADP + 24 L-aspartate + 45 L-glycine + 20 L-arginine + 19 L-asparagine + 19 L-serine + 3 L-cysteine + 9 L-histidine + 23 L-isoleucine + 17 L-proline + 26 L-threonine + 5 L-tryptophan + 18 L-tyrosine + 45 L-leucine + 37 L-lysine + 17 L-phenylalanine + 41 L-valine in the cytoplasm. r_YNL220W_subunit_degradation, no gene assigned.
- YNL229C_peptide → YNL229C_folding in the cytoplasm. YNL229C folding into c, no gene assigned.
- YNL229C_folding → YNL229C_misfolding in the cytoplasm. YNL229C Misfolding, no gene assigned.
- YNL229C_misfolding → YNL229C_subunit in the cytoplasm. YNL229C Misfolding, no gene assigned.
- 460 H2O + 460 ATP + YNL229C_subunit → 460 H+ + 460 phosphate + 21 L-glutamate + 11 L-methionine + 25 L-alanine + 18 L-glutamine + 460 ADP + 15 L-aspartate + 19 L-glycine + 19 L-arginine + 46 L-asparagine + 27 L-serine + 11 L-histidine + 18 L-isoleucine + 12 L-proline + 16 L-threonine + 6 L-tryptophan + 11 L-tyrosine + 26 L-leucine + 11 L-lysine + 19 L-phenylalanine + 24 L-valine in the cytoplasm. r_YNL229C_subunit_degradation, no gene assigned.
- YNL241C_peptide → YNL241C_folding in the cytoplasm. YNL241C folding into c, no gene assigned.
- YNL241C_folding → YNL241C_misfolding in the cytoplasm. YNL241C Misfolding, no gene assigned.
- YNL241C_misfolding → YNL241C_subunit in the cytoplasm. YNL241C Misfolding, no gene assigned.
- 656 H2O + 656 ATP + YNL241C_subunit → 656 H+ + 656 phosphate + 38 L-glutamate + 12 L-methionine + 29 L-alanine + 15 L-glutamine + 656 ADP + 37 L-aspartate + 32 L-glycine + 25 L-arginine + 21 L-asparagine + 30 L-serine + L-cysteine + 10 L-histidine + 27 L-isoleucine + 29 L-proline + 22 L-threonine + 5 L-tryptophan + 21 L-tyrosine + 45 L-leucine + 43 L-lysine + 27 L-phenylalanine + 37 L-valine in the cytoplasm. r_YNL241C_subunit_degradation, no gene assigned.
- YNL247W_peptide → YNL247W_folding in the cytoplasm. YNL247W folding into c, no gene assigned.
- YNL247W_folding → YNL247W_misfolding in the cytoplasm. YNL247W Misfolding, no gene assigned.
- YNL247W_misfolding → YNL247W_subunit in the cytoplasm. YNL247W Misfolding, no gene assigned.
- 997 H2O + 997 ATP + YNL247W_subunit → 997 H+ + 997 phosphate + 53 L-glutamate + 13 L-methionine + 49 L-alanine + 37 L-glutamine + 997 ADP + 53 L-aspartate + 34 L-glycine + 24 L-arginine + 50 L-asparagine + 54 L-serine + 6 L-cysteine + 16 L-histidine + 51 L-isoleucine + 30 L-proline + 43 L-threonine + 14 L-tryptophan + 21 L-tyrosine + 66 L-leucine + 77 L-lysine + 38 L-phenylalanine + 39 L-valine in the cytoplasm. r_YNL247W_subunit_degradation, no gene assigned.
- YNL268W_peptide → YNL268W_translocate_1 in the cytoplasm. YNL268W_Post_translation_PSTA_sec_RAC_complex, no gene assigned.
- H2O + ATP + YNL268W_translocate_1 → H+ + phosphate + ADP + YNL268W_translocate_2 in the cytoplasm. YNL268W_Post_translation_PSTA_sec_Ssa1_Ydj1_Snl1_complex, no gene assigned.
- YNL268W_translocate_2 → YNL268W_translocate_3 in the cytoplasm. YNL268W_Post_translation_PSTA_sec_SEC61SEC63C_complex, no gene assigned.
- YNL270C_peptide → YNL270C_translocate_1 in the cytoplasm. YNL270C_Post_translation_PSTA_sec_RAC_complex, no gene assigned.
- H2O + ATP + YNL270C_translocate_1 → H+ + phosphate + ADP + YNL270C_translocate_2 in the cytoplasm. YNL270C_Post_translation_PSTA_sec_Ssa1_Ydj1_Snl1_complex, no gene assigned.
- YNL270C_translocate_2 → YNL270C_translocate_3 in the cytoplasm. YNL270C_Post_translation_PSTA_sec_SEC61SEC63C_complex, no gene assigned.
- YNL274C_peptide → YNL274C_folding in the cytoplasm. YNL274C folding into c, no gene assigned.
- YNL274C_folding → YNL274C_misfolding in the cytoplasm. YNL274C Misfolding, no gene assigned.
- YNL274C_misfolding → YNL274C_subunit in the cytoplasm. YNL274C Misfolding, no gene assigned.
- 455 H2O + 455 ATP + YNL274C_subunit → 455 H+ + 455 phosphate + 32 L-glutamate + 7 L-methionine + 21 L-alanine + 11 L-glutamine + 455 ADP + 16 L-aspartate + 28 L-glycine + 18 L-arginine + 18 L-asparagine + 18 L-serine + 4 L-cysteine + 11 L-histidine + 22 L-isoleucine + 18 L-proline + 18 L-threonine + 3 L-tryptophan + 5 L-tyrosine + 33 L-leucine + 23 L-lysine + 13 L-phenylalanine + 32 L-valine in the cytoplasm. r_YNL274C_subunit_degradation, no gene assigned.
- YNL275W_peptide → YNL275W_translocate_1 in the cytoplasm. YNL275W_Post_translation_PSTA_sec_RAC_complex, no gene assigned.
- H2O + ATP + YNL275W_translocate_1 → H+ + phosphate + ADP + YNL275W_translocate_2 in the cytoplasm. YNL275W_Post_translation_PSTA_sec_Ssa1_Ydj1_Snl1_complex, no gene assigned.
- YNL275W_translocate_2 → YNL275W_translocate_3 in the cytoplasm. YNL275W_Post_translation_PSTA_sec_SEC61SEC63C_complex, no gene assigned.
- YNL277W_peptide → YNL277W_folding in the cytoplasm. YNL277W folding into c, no gene assigned.
- YNL277W_folding → YNL277W_misfolding in the cytoplasm. YNL277W Misfolding, no gene assigned.
- YNL277W_misfolding → YNL277W_subunit in the cytoplasm. YNL277W Misfolding, no gene assigned.
- 631 H2O + 631 ATP + YNL277W_subunit → 631 H+ + 631 phosphate + 32 L-glutamate + 9 L-methionine + 37 L-alanine + 23 L-glutamine + 631 ADP + 25 L-aspartate + 32 L-glycine + 21 L-arginine + 20 L-asparagine + 51 L-serine + 7 L-cysteine + 9 L-histidine + 32 L-isoleucine + 19 L-proline + 32 L-threonine + 8 L-tryptophan + 16 L-tyrosine + 41 L-leucine + 25 L-lysine + 17 L-phenylalanine + 31 L-valine in the cytoplasm. r_YNL277W_subunit_degradation, no gene assigned.
- YNL280C_peptide → YNL280C_translocate_1 in the cytoplasm. YNL280C_Post_translation_PSTA_sec_RAC_complex, no gene assigned.
- H2O + ATP + YNL280C_translocate_1 → H+ + phosphate + ADP + YNL280C_translocate_2 in the cytoplasm. YNL280C_Post_translation_PSTA_sec_Ssa1_Ydj1_Snl1_complex, no gene assigned.
- YNL280C_translocate_2 → YNL280C_translocate_3 in the cytoplasm. YNL280C_Post_translation_PSTA_sec_SEC61SEC63C_complex, no gene assigned.
- YNL316C_peptide → YNL316C_folding in the cytoplasm. YNL316C folding into c, no gene assigned.
- YNL316C_folding → YNL316C_misfolding in the cytoplasm. YNL316C Misfolding, no gene assigned.
- YNL316C_misfolding → YNL316C_subunit in the cytoplasm. YNL316C Misfolding, no gene assigned.
- 434 H2O + 434 ATP + YNL316C_subunit → 434 H+ + 434 phosphate + 21 L-glutamate + 5 L-methionine + 18 L-alanine + 16 L-glutamine + 434 ADP + 20 L-aspartate + 11 L-glycine + 17 L-arginine + 21 L-asparagine + 28 L-serine + 8 L-cysteine + 11 L-histidine + 24 L-isoleucine + 16 L-proline + 21 L-threonine + 4 L-tryptophan + 13 L-tyrosine + 33 L-leucine + 16 L-lysine + 14 L-phenylalanine + 18 L-valine in the cytoplasm. r_YNL316C_subunit_degradation, no gene assigned.
- YNL318C_peptide → YNL318C_translocate_1 in the cytoplasm. YNL318C_Post_translation_PSTA_sec_RAC_complex, no gene assigned.
- H2O + ATP + YNL318C_translocate_1 → H+ + phosphate + ADP + YNL318C_translocate_2 in the cytoplasm. YNL318C_Post_translation_PSTA_sec_Ssa1_Ydj1_Snl1_complex, no gene assigned.
- YNL318C_translocate_2 → YNL318C_translocate_3 in the cytoplasm. YNL318C_Post_translation_PSTA_sec_SEC61SEC63C_complex, no gene assigned.
- YNL325C_peptide → YNL325C_translocate_1 in the cytoplasm. YNL325C_Post_translation_PSTA_sec_RAC_complex, no gene assigned.
- H2O + ATP + YNL325C_translocate_1 → H+ + phosphate + ADP + YNL325C_translocate_2 in the cytoplasm. YNL325C_Post_translation_PSTA_sec_Ssa1_Ydj1_Snl1_complex, no gene assigned.
- YNL325C_translocate_2 → YNL325C_translocate_3 in the cytoplasm. YNL325C_Post_translation_PSTA_sec_SEC61SEC63C_complex, no gene assigned.
- YNL331C_peptide → YNL331C_folding in the cytoplasm. YNL331C folding into c, no gene assigned.
- YNL331C_folding → YNL331C_misfolding in the cytoplasm. YNL331C Misfolding, no gene assigned.
- YNL331C_misfolding → YNL331C_subunit in the cytoplasm. YNL331C Misfolding, no gene assigned.
- 488 H2O + 488 ATP + YNL331C_subunit → 488 H+ + 488 phosphate + 28 L-glutamate + 12 L-methionine + 28 L-alanine + 11 L-glutamine + 488 ADP + 19 L-aspartate + 32 L-glycine + 17 L-arginine + 13 L-asparagine + 29 L-serine + 2 L-cysteine + 8 L-histidine + 27 L-isoleucine + 16 L-proline + 18 L-threonine + 9 L-tryptophan + 13 L-tyrosine + 31 L-leucine + 27 L-lysine + 14 L-phenylalanine + 23 L-valine in the cytoplasm. r_YNL331C_subunit_degradation, no gene assigned.
- YNL333W_peptide → YNL333W_folding in the cytoplasm. YNL333W folding into c, no gene assigned.
- YNL333W_folding → YNL333W_misfolding in the cytoplasm. YNL333W Misfolding, no gene assigned.
- YNL333W_misfolding → YNL333W_subunit in the cytoplasm. YNL333W Misfolding, no gene assigned.
- 387 H2O + 387 ATP + YNL333W_subunit → 387 H+ + 387 phosphate + 26 L-glutamate + 13 L-methionine + 34 L-alanine + 10 L-glutamine + 387 ADP + 15 L-aspartate + 26 L-glycine + 11 L-arginine + 7 L-asparagine + 16 L-serine + 5 L-cysteine + 6 L-histidine + 23 L-isoleucine + 11 L-proline + 14 L-threonine + 2 L-tryptophan + 3 L-tyrosine + 23 L-leucine + 22 L-lysine + 8 L-phenylalanine + 24 L-valine in the cytoplasm. r_YNL333W_subunit_degradation, no gene assigned.
- YNL334C_peptide → YNL334C_folding in the cytoplasm. YNL334C folding into c, no gene assigned.
- YNL334C_folding → YNL334C_misfolding in the cytoplasm. YNL334C Misfolding, no gene assigned.
- YNL334C_misfolding → YNL334C_subunit in the cytoplasm. YNL334C Misfolding, no gene assigned.
- 288 H2O + 288 ATP + YNL334C_subunit → 288 H+ + 288 phosphate + 15 L-glutamate + 5 L-methionine + 16 L-alanine + 10 L-glutamine + 288 ADP + 12 L-aspartate + 11 L-glycine + 9 L-arginine + 13 L-asparagine + 11 L-serine + 5 L-cysteine + 7 L-histidine + 16 L-isoleucine + 7 L-proline + 10 L-threonine + 2 L-tryptophan + 6 L-tyrosine + 19 L-leucine + 17 L-lysine + 13 L-phenylalanine + 19 L-valine in the cytoplasm. r_YNL334C_subunit_degradation, no gene assigned.
- YNL335W_peptide → YNL335W_folding in the cytoplasm. YNL335W folding into c, no gene assigned.
- YNL335W_folding → YNL335W_misfolding in the cytoplasm. YNL335W Misfolding, no gene assigned.
- YNL335W_misfolding → YNL335W_subunit in the cytoplasm. YNL335W Misfolding, no gene assigned.
- 292 H2O + 292 ATP + YNL335W_subunit → 292 H+ + 292 phosphate + 11 L-glutamate + 4 L-methionine + 18 L-alanine + 8 L-glutamine + 292 ADP + 14 L-aspartate + 12 L-glycine + 13 L-arginine + 12 L-asparagine + 13 L-serine + 3 L-cysteine + 6 L-histidine + 14 L-isoleucine + 11 L-proline + 20 L-threonine + 3 L-tryptophan + 9 L-tyrosine + 19 L-leucine + 7 L-lysine + 9 L-phenylalanine + 20 L-valine in the cytoplasm. r_YNL335W_subunit_degradation, no gene assigned.
- YNR008W_peptide → YNR008W_translocate_1 in the cytoplasm. YNR008W_Post_translation_PSTA_sec_RAC_complex, no gene assigned.
- H2O + ATP + YNR008W_translocate_1 → H+ + phosphate + ADP + YNR008W_translocate_2 in the cytoplasm. YNR008W_Post_translation_PSTA_sec_Ssa1_Ydj1_Snl1_complex, no gene assigned.
- YNR008W_translocate_2 → YNR008W_translocate_3 in the cytoplasm. YNR008W_Post_translation_PSTA_sec_SEC61SEC63C_complex, no gene assigned.
- YNR012W_peptide → YNR012W_folding in the cytoplasm. YNR012W folding into c, no gene assigned.
- YNR012W_folding → YNR012W_misfolding in the cytoplasm. YNR012W Misfolding, no gene assigned.
- YNR012W_misfolding → YNR012W_subunit in the cytoplasm. YNR012W Misfolding, no gene assigned.
- 651 H2O + 651 ATP + YNR012W_subunit → 651 H+ + 651 phosphate + 22 L-glutamate + 13 L-methionine + 32 L-alanine + 13 L-glutamine + 651 ADP + 35 L-aspartate + 25 L-glycine + 24 L-arginine + 32 L-asparagine + 35 L-serine + 8 L-cysteine + 12 L-histidine + 51 L-isoleucine + 22 L-proline + 22 L-threonine + 5 L-tryptophan + 14 L-tyrosine + 48 L-leucine + 34 L-lysine + 20 L-phenylalanine + 35 L-valine in the cytoplasm. r_YNR012W_subunit_degradation, no gene assigned.
- YNR013C_peptide → YNR013C_translocate_1 in the cytoplasm. YNR013C_Post_translation_PSTA_sec_RAC_complex, no gene assigned.
- H2O + ATP + YNR013C_translocate_1 → H+ + phosphate + ADP + YNR013C_translocate_2 in the cytoplasm. YNR013C_Post_translation_PSTA_sec_Ssa1_Ydj1_Snl1_complex, no gene assigned.
- YNR013C_translocate_2 → YNR013C_translocate_3 in the cytoplasm. YNR013C_Post_translation_PSTA_sec_SEC61SEC63C_complex, no gene assigned.
- YNR016C_peptide → YNR016C_translocate_1 in the cytoplasm. YNR016C_Post_translation_PSTA_sec_RAC_complex, no gene assigned.
- H2O + ATP + YNR016C_translocate_1 → H+ + phosphate + ADP + YNR016C_translocate_2 in the cytoplasm. YNR016C_Post_translation_PSTA_sec_Ssa1_Ydj1_Snl1_complex, no gene assigned.
- YNR016C_translocate_2 → YNR016C_translocate_3 in the cytoplasm. YNR016C_Post_translation_PSTA_sec_SEC61SEC63C_complex, no gene assigned.
- YNR019W_peptide → YNR019W_translocate_1 in the cytoplasm. YNR019W_Post_translation_PSTA_sec_RAC_complex, no gene assigned.
- H2O + ATP + YNR019W_translocate_1 → H+ + phosphate + ADP + YNR019W_translocate_2 in the cytoplasm. YNR019W_Post_translation_PSTA_sec_Ssa1_Ydj1_Snl1_complex, no gene assigned.
- YNR019W_translocate_2 → YNR019W_translocate_3 in the cytoplasm. YNR019W_Post_translation_PSTA_sec_SEC61SEC63C_complex, no gene assigned.
- YNR027W_peptide → YNR027W_folding in the cytoplasm. YNR027W folding into c, no gene assigned.
- YNR027W_folding → YNR027W_misfolding in the cytoplasm. YNR027W Misfolding, no gene assigned.
- YNR027W_misfolding → YNR027W_subunit in the cytoplasm. YNR027W Misfolding, no gene assigned.